De Novo Triacylglycerol Biosynthesis TG(14:0/24:1(15Z)/15:0) (SMP0016573, PW017448)

Organism: Homo sapiens
Category: Metabolic

Description:
A triglyceride (TG, triacylglycerol, TAG, or triacylglyceride) is an ester derived from glycerol and three fatty acids. Triglycerides are the main constituents of body fat in humans and other animals, as well as vegetable fat. They are also present in the blood to enable the bidirectional transference of adipose fat and blood glucose from the liver, and are a major component of human skin oils. (Wikipedia) De novo biosynthesis of triglycerides is also known as the phosphatidic acid pathway, and it is mainly associated with the liver and adipose tissue. All membrane-localized enzymes are coloured dark green in the image. First, dihydroxyacetone phosphate (or glycerone phosphate) from glycolysis is used by the cytosolic enzyme glycerol-3-phosphate dehydrogenase [NAD(+)] to synthesize sn-glycerol 3-phosphate. Second, the mitochondrial outer membrane enzyme glycerol-3-phosphate acyltransferase esterifies an acyl-group to the sn-1 position of sn-glycerol 3-phosphate to form 1-acyl-sn-glycerol 3-phosphate (lysophosphatidic acid or LPA). The next three steps are localized to the endoplasmic reticulum membrane. The enzyme 1-acyl-sn-glycerol-3-phosphate acyltransferase converts LPA into phosphatidic acid (1,2-diacyl-sn-glycerol 3-phosphate) by esterifying an acyl-group to the sn-2 position of the glycerol backbone. Next, magnesium-dependent phosphatidate phosphatase catalyzes the conversion of phosphatidic acid into diacylglycerol. Last, the enzyme diacylglycerol O-acyltransferase synthesizes triacylglycerol from diacylglycerol and a fatty acyl-CoA.

Reactions and transport:
1. NADH + Dihydroxyacetone phosphate + Hydrogen Ion => NAD + Glycerol 3-phosphate; enzyme: Glycerol-3-phosphate dehydrogenase [NAD(+)], cytoplasmic (GPD1)
2. Tetradecanoyl-CoA + Glycerol 3-phosphate => Coenzyme A + LPA(14:0/0:0); enzyme: Glycerol-3-phosphate acyltransferase 1, mitochondrial (GPAM)
3. Nervonoyl-CoA + LPA(14:0/0:0) => Coenzyme A + PA(14:0/24:1(15Z)); enzyme: 1-acyl-sn-glycerol-3-phosphate acyltransferase alpha (AGPAT1)
4. PA(14:0/24:1(15Z)) + Water => DG(14:0/24:1(15Z)/0:0) + Phosphate; enzyme: Phosphatidate phosphatase LPIN1 (LPIN1)
5. DG(14:0/24:1(15Z)/0:0) + Pentadecanoyl-CoA => Coenzyme A + TG(14:0/24:1(15Z)/15:0); enzyme: Diacylglycerol O-acyltransferase 1 (DGAT1)

Linked pathways:
Glycolysis via Dihydroxyacetone phosphate

Proteins:
Glycerol-3-phosphate acyltransferase 1, mitochondrial (GPAM, Q9HCL2); Glycerol-3-phosphate dehydrogenase [NAD(+)], cytoplasmic (GPD1, P21695); 1-acyl-sn-glycerol-3-phosphate acyltransferase alpha (AGPAT1, Q99943); Diacylglycerol O-acyltransferase 1 (DGAT1, O75907); Phosphatidate phosphatase LPIN1 (LPIN1, Q14693)

Metabolites:
Coenzyme A; DG(14:0/24:1(15Z)/0:0); Dihydroxyacetone phosphate; Glycerol 3-phosphate; Hydrogen Ion; LPA(14:0/0:0); NAD; NADH; Nervonoyl-CoA; PA(14:0/24:1(15Z)); Pentadecanoyl-CoA; Phosphate; TG(14:0/24:1(15Z)/15:0); Tetradecanoyl-CoA; Water

References:
PMID 18238778, PMID 21873652, PMID 16214399, PMID 8944226, PMID 24549054, PMID 7772607, PMID 14702039, PMID 17974005